One subsystem of Path2Models BMID000000140609, a genome-scale metabolic model of Corynebacterium kroppenstedtii (strain DSM 44385 / CCUG 35717): 37 reactions and 60 genes.
The model assigns no subsystems; reactions are grouped by the KEGG pathway of their KEGG reaction, so a group may be only a fragment of its pathway. Arrows are two-way because the pipeline did not curate directions.

- D-fructofuranose 1,6-bisphosphate(4-) <-> D-glyceraldehyde 3-phosphate + glycerone phosphate in the intracellular. D-fructose-1,6-bisphosphate D-glyceraldehyde-3-phosphate-lyase (glycerone-phosphate-forming) (EC 4.1.2.13), encoded by CKROP_RS03820 [ckrop_0778] or MetaCyc_GI7D_766_MONOMER.
- H(+) + NADH(2-) + 3-phosphonato-D-glyceroyl phosphate(4-) <-> D-glyceraldehyde 3-phosphate + NAD(+) + phosphate in the intracellular. D-glyceraldehyde-3-phosphate:NAD+ oxidoreductase (phosphorylating) (EC 1.2.1.12, 1.2.1.13, 1.2.1.59), encoded by gap [ckrop_0969] or MetaCyc_GI7D_959_MONOMER.
- glycerone phosphate <-> D-glyceraldehyde 3-phosphate in the intracellular. D-glyceraldehyde-3-phosphate aldose-ketose-isomerase (EC 5.3.1.1), encoded by tpiA [ckrop_0967] or MetaCyc_GI7D_957_MONOMER.
- H(+) + 3-phosphonato-D-glyceroyl phosphate(4-) + NADPH <-> NADP(+) + D-glyceraldehyde 3-phosphate + phosphate in the intracellular. D-glyceraldehyde-3-phosphate:NADP+ oxidoreductase (phosphorylating) (EC 1.2.1.13, 1.2.1.59), encoded by gap [ckrop_0969].
- H2O + NADP(+) + acetaldehyde <-> 2 H(+) + acetate + NADPH in the intracellular. Acetaldehyde:NADP+ oxidoreductase (EC 1.2.1.3, 1.2.1.4, 1.2.1.5), no gene assigned.
- H2O + acetaldehyde + NAD(+) <-> 2 H(+) + NADH(2-) + acetate in the intracellular. Acetaldehyde:NAD+ oxidoreductase (EC 1.17.1.4, 1.2.1.18, 1.2.1.19, 1.2.1.21, 1.2.1.22, 1.2.1.24, 1.2.1.28, 1.2.1.3, 1.2.1.31, 1.2.1.32, 1.2.1.36, 1.2.1.39, 1.2.1.41, 1.2.1.46, 1.2.1.47, 1.2.1.48, 1.2.1.5, 1.2.1.69, 1.2.1.8, 1.5.1.12), encoded by MetaCyc_GI7D_143_MONOMER.
- H(+) + NADH(2-) + pyruvate <-> (S)-lactate + NAD(+) in the intracellular. (S)-Lactate:NAD+ oxidoreductase (EC 1.1.1.27), encoded by CKROP_RS00575 [ckrop_0111] or CKROP_RS08395 [ckrop_1700] or CKROP_RS00065 [ckrop_0013] or MetaCyc_GI7D_1679_MONOMER or MetaCyc_GI7D_115_MONOMER.
- H(+) + NADH(2-) + Enzyme N6-(lipoyl)lysine <-> dihydrolipoylprotein + NAD(+) in the intracellular. enzyme N6-(dihydrolipoyl)lysine:NAD+ oxidoreductase (EC 1.8.1.4), encoded by CKROP_RS07650 [ckrop_1546] or lpdA [ckrop_1969] or sucB [ckrop_0700] or aceE [ckrop_0674] or CKROP_RS08545 [ckrop_1731] or CKROP_RS08550 [ckrop_1732] or CKROP_RS08555 [ckrop_1733].
- dihydrolipoylprotein + acetyl-CoA(4-) <-> CoA + [Dihydrolipoyllysine-residue acetyltransferase] S-acetyldihydrolipoyllysine in the intracellular. acetyl-CoA:enzyme N6-(dihydrolipoyl)lysine S-acetyltransferase (EC 2.3.1.12), encoded by CKROP_RS08545 [ckrop_1731] or aceE [ckrop_0674] or CKROP_RS07650 [ckrop_1546] or CKROP_RS08550 [ckrop_1732] or CKROP_RS08555 [ckrop_1733] or lpdA [ckrop_1969].
- H(+) + [Dihydrolipoyllysine-residue acetyltransferase] S-acetyldihydrolipoyllysine + Thiamine diphosphate <-> 2-Hydroxyethyl-ThPP + Enzyme N6-(lipoyl)lysine in the intracellular. R03270 (EC 1.2.4.1), encoded by aceE [ckrop_0674] or CKROP_RS08550 [ckrop_1732] or CKROP_RS08555 [ckrop_1733] or CKROP_RS07650 [ckrop_1546] or CKROP_RS08545 [ckrop_1731] or lpdA [ckrop_1969].
- H(+) + H(+) + pyruvate + Thiamine diphosphate <-> CO(2) + 2-Hydroxyethyl-ThPP in the intracellular. pyruvate:thiamin diphosphate acetaldehydetransferase (decarboxylating) (EC 1.2.4.1, 2.2.1.6, 4.1.1.1), encoded by aceE [ckrop_0674] or CKROP_RS08550 [ckrop_1732] or CKROP_RS08555 [ckrop_1733] or alsS [ckrop_0594] or ilvN [ckrop_1238] or CKROP_RS06125 [ckrop_1239] or CKROP_RS07650 [ckrop_1546] or CKROP_RS08545 [ckrop_1731] or lpdA [ckrop_1969] or MetaCyc_GI7D_685_MONOMER or MetaCyc_GI7D_665_MONOMER or MetaCyc_GI7D_1710_MONOMER or MetaCyc_GI7D_1711_MONOMER.
- H(+) + oxaloacetate + GTP <-> CO(2) + GDP(2-) + phosphoenolpyruvate in the intracellular. GTP:oxaloacetate carboxy-lyase (adding GTP;phosphoenolpyruvate-forming) (EC 4.1.1.32), encoded by CKROP_RS01235 [ckrop_0253] or MetaCyc_GI7D_254_MONOMER.
- H(+) + CO(2) + phosphoenolpyruvate + IDP <-> ITP(3-) + oxaloacetate in the intracellular. ITP:oxaloacetate carboxy-lyase (adding ITP; phosphoenolpyruvate-forming) (EC 4.1.1.32, 4.1.1.49), encoded by CKROP_RS01235 [ckrop_0253].
- CO(2) + ADP + phosphoenolpyruvate <-> ATP + oxaloacetate in the intracellular. ATP:oxaloacetate carboxy-lyase (transphosphorylating;phosphoenolpyruvate-forming) (EC 4.1.1.49), encoded by CKROP_RS01235 [ckrop_0253].
- H(+) + CO(2) + reduced ferredoxin + acetyl-CoA(4-) <-> CoA + oxidized ferredoxin + pyruvate in the intracellular. pyruvate:ferredoxin 2-oxidoreductase (CoA-acetylating) (EC 1.2.7.-, 1.2.7.1), encoded by aceE [ckrop_0674] or CKROP_RS07650 [ckrop_1546] or CKROP_RS08545 [ckrop_1731] or CKROP_RS08550 [ckrop_1732] or CKROP_RS08555 [ckrop_1733] or lpdA [ckrop_1969].
- pyruvate + ATP <-> H(+) + ADP + phosphoenolpyruvate in the intracellular. ATP:pyruvate 2-O-phosphotransferase (EC 2.7.1.40), encoded by CKROP_RS00580 [ckrop_0112] or pyk [ckrop_0799] or ndk [ckrop_1362] or MetaCyc_GI7D_116_MONOMER or MetaCyc_GI7D_786_MONOMER.
- H2O + phosphoenolpyruvate <-> 2-phospho-D-glycerate in the intracellular. 2-phospho-D-glycerate hydro-lyase (phosphoenolpyruvate-forming) (EC 4.2.1.11), encoded by eno [ckrop_0551] or MetaCyc_GI7D_548_MONOMER.
- 3-phospho-D-glycerate <-> 2-phospho-D-glycerate in the intracellular. 2-Phospho-D-glycerate 2,3-phosphomutase (EC 5.4.2.1, 5.4.2.4), encoded by CKROP_RS00620 [ckrop_0120] or CKROP_RS03365 [ckrop_0684] or CKROP_RS06680 [ckrop_1352] or CKROP_RS09485 [ckrop_1925] or MetaCyc_GI7D_124_MONOMER or MetaCyc_GI7D_1880_MONOMER or MetaCyc_GI7D_1340_MONOMER or MetaCyc_GI7D_1900_MONOMER.
- H(+) + NADH(2-) + acetaldehyde <-> ethanol + NAD(+) in the intracellular. ethanol:NAD+ oxidoreductase (EC 1.1.1.1, 1.1.1.6, 1.1.1.71, 1.1.1.78), encoded by MetaCyc_GI7D_1011_MONOMER.
- H(+) + D-fructofuranose 1,6-bisphosphate(4-) + ADP <-> ATP + beta-D-fructofuranose 6-phosphate(2-) in the intracellular. ATP:D-fructose-6-phosphate 1-phosphotransferase (EC 2.7.1.11), encoded by CKROP_RS06175 [ckrop_1249] or glpX [ckrop_0579] or MetaCyc_GI7D_1239_MONOMER.
- H2O + D-fructofuranose 1,6-bisphosphate(4-) <-> beta-D-fructofuranose 6-phosphate(2-) + phosphate in the intracellular. D-Fructose-1,6-bisphosphate 1-phosphohydrolase (EC 3.1.3.11), encoded by glpX [ckrop_0579] or CKROP_RS06175 [ckrop_1249] or MetaCyc_GI7D_463_MONOMER.
- beta-D-fructofuranose 6-phosphate(2-) <-> alpha-D-glucose 6-phosphate(2-) in the intracellular. alpha-D-Glucose 6-phosphate ketol-isomerase (EC 5.3.1.9), encoded by pgi [ckrop_0469] or MetaCyc_GI7D_469_MONOMER.
- alpha-D-glucose 6-phosphate(2-) <-> alpha-D-glucose 1-phosphate(2-) in the intracellular. alpha-D-Glucose 1-phosphate 1,6-phosphomutase (EC 5.4.2.10, 5.4.2.2, 5.4.2.5, 5.4.2.6, 5.4.2.8), encoded by pgm [ckrop_1426] or MetaCyc_GI7D_1418_MONOMER.
- alpha-D-glucose 6-phosphate(2-) <-> beta-D-glucose 6-phosphate(2-) in the intracellular. alpha-D-Glucose 6-phosphate ketol-isomerase (EC 5.1.3.15, 5.3.1.9), encoded by pgi [ckrop_0469].
- beta-D-fructofuranose 6-phosphate(2-) <-> beta-D-glucose 6-phosphate(2-) in the intracellular. D-glucose-6-phosphate aldose-ketose-isomerase (EC 5.3.1.9), encoded by pgi [ckrop_0469] or MetaCyc_GI7D_469_MONOMER.
- H(+) + beta-D-glucose 6-phosphate(2-) + ADP <-> beta-D-glucose + ATP in the intracellular. ATP:beta-D-glucose 6-phosphotransferase (EC 2.7.1.1, 2.7.1.2), encoded by CKROP_RS03545 [ckrop_0719] or CKROP_RS09180 [ckrop_1865] or ppgK [ckrop_1060] or MetaCyc_GI7D_711_MONOMER.
- beta-D-glucose + an oligophosphate <-> an oligophosphate + beta-D-glucose 6-phosphate(2-) in the intracellular. Polyphosphate:D-glucose 6-phosphotransferase (EC 2.7.1.63), encoded by ppgK [ckrop_1060] or CKROP_RS03545 [ckrop_0719] or CKROP_RS09180 [ckrop_1865].
- an oligophosphate + alpha-D-glucose <-> an oligophosphate + alpha-D-glucose 6-phosphate(2-) in the intracellular. Polyphosphate:D-glucose 6-phosphotransferase (EC 2.7.1.63), encoded by ppgK [ckrop_1060] or CKROP_RS03545 [ckrop_0719] or CKROP_RS09180 [ckrop_1865].
- H(+) + alpha-D-glucose 6-phosphate(2-) + ADP <-> ATP + alpha-D-glucose in the intracellular. ATP:alpha-D-glucose 6-phosphotransferase (EC 2.7.1.1, 2.7.1.2), encoded by CKROP_RS03545 [ckrop_0719] or CKROP_RS09180 [ckrop_1865] or ppgK [ckrop_1060].
- H2O + alpha-D-glucose 6-phosphate(2-) <-> phosphate + alpha-D-glucose in the intracellular. alpha-D-Glucose 6-phosphate phosphohydrolase (EC 3.1.3.9), encoded by CKROP_RS03545 [ckrop_0719] or ppgK [ckrop_1060] or CKROP_RS09180 [ckrop_1865].
- H(+) + AMP + alpha-D-glucose 6-phosphate(2-) <-> ADP + alpha-D-glucose in the intracellular. ADP:D-glucose 6-phosphotransferase (EC 2.7.1.147), encoded by CKROP_RS03545 [ckrop_0719] or ppgK [ckrop_1060] or CKROP_RS09180 [ckrop_1865].
- beta-D-glucose <-> alpha-D-glucose in the intracellular. D-glucose 1-epimerase (EC 5.1.3.3), no gene assigned.
- H2O + arbutin 6-phosphate <-> hydroquinone + beta-D-glucose 6-phosphate(2-) in the intracellular. Arbutin 6-phosphate glucohydrolase (EC 3.2.1.86), encoded by CKROP_RS08785 [ckrop_1781] or MetaCyc_GI7D_1759_MONOMER.
- H2O + salicin-6-phosphate <-> salicyl alcohol + beta-D-glucose 6-phosphate(2-) in the intracellular. Salicin 6-phosphate glucohydrolase (EC 3.2.1.86), encoded by CKROP_RS08785 [ckrop_1781] or MetaCyc_GI7D_1759_MONOMER.
- H(+) + AMP + beta-D-glucose 6-phosphate(2-) <-> beta-D-glucose + ADP in the intracellular. ADP:D-glucose 6-phosphotransferase (EC 2.7.1.147), encoded by CKROP_RS03545 [ckrop_0719] or ppgK [ckrop_1060] or CKROP_RS09180 [ckrop_1865].
- H(+) + AMP + D-fructofuranose 1,6-bisphosphate(4-) <-> ADP + beta-D-fructofuranose 6-phosphate(2-) in the intracellular. ADP:D-fructose-6-phosphate 1-phosphotransferase (EC 2.7.1.146), encoded by glpX [ckrop_0579] or CKROP_RS06175 [ckrop_1249].
- 3-phosphonato-D-glyceroyl phosphate(4-) + ADP <-> 3-phospho-D-glycerate + ATP in the intracellular. ATP:3-phospho-D-glycerate 1-phosphotransferase (EC 2.7.2.3), encoded by CKROP_RS04770 [ckrop_0968] or MetaCyc_GI7D_958_MONOMER.

Genes: CKROP_RS03820, MetaCyc_GI7D_766_MONOMER, aceE, CKROP_RS08550, CKROP_RS08555, alsS, ilvN, CKROP_RS06125, CKROP_RS07650, CKROP_RS08545, lpdA, MetaCyc_GI7D_685_MONOMER, MetaCyc_GI7D_665_MONOMER, MetaCyc_GI7D_1710_MONOMER, MetaCyc_GI7D_1711_MONOMER, CKROP_RS00575, CKROP_RS08395, CKROP_RS00065, MetaCyc_GI7D_1679_MONOMER, MetaCyc_GI7D_115_MONOMER, CKROP_RS00580, pyk, ndk, MetaCyc_GI7D_116_MONOMER, MetaCyc_GI7D_786_MONOMER, eno, MetaCyc_GI7D_548_MONOMER, CKROP_RS00620, CKROP_RS03365, CKROP_RS06680, CKROP_RS09485, MetaCyc_GI7D_124_MONOMER, MetaCyc_GI7D_1880_MONOMER, MetaCyc_GI7D_1340_MONOMER, MetaCyc_GI7D_1900_MONOMER, gap, MetaCyc_GI7D_959_MONOMER, tpiA, MetaCyc_GI7D_957_MONOMER, CKROP_RS06175, glpX, MetaCyc_GI7D_1239_MONOMER, MetaCyc_GI7D_463_MONOMER, pgi, MetaCyc_GI7D_469_MONOMER, pgm, MetaCyc_GI7D_1418_MONOMER, CKROP_RS03545, CKROP_RS09180, ppgK, MetaCyc_GI7D_711_MONOMER, sucB, CKROP_RS04770, MetaCyc_GI7D_958_MONOMER, CKROP_RS08785, MetaCyc_GI7D_1759_MONOMER, CKROP_RS01235, MetaCyc_GI7D_254_MONOMER, MetaCyc_GI7D_1011_MONOMER, MetaCyc_GI7D_143_MONOMER

Subsystem: Glycolysis / Gluconeogenesis